AGORA2 Stenotrophomonas maltophilia R551 3: Phenylpropanoid biosynthesis
Organism: Stenotrophomonas maltophilia R551 3
4 reactions and 2 genes.

- Coniferaldehyde + Water + Nicotinamide adenine dinucleotide phosphate <=> Ferulate + 2 proton + Nicotinamide adenine dinucleotide phosphate - reduced in the cytosol. Coniferyl aldehyde:NADP oxidoreductase, encoded by WP_012510140.1 or SMAL_RS03670.
- Coniferaldehyde + Water + Nicotinamide adenine dinucleotide <=> Ferulate + 2 proton + Nicotinamide adenine dinucleotide - reduced in the cytosol. Coniferyl aldehyde:NAD oxidoreductase, encoded by SMAL_RS03670 or WP_012510140.1.
- Water + Nicotinamide adenine dinucleotide phosphate + Sinapaldehyde <=> 2 proton + Nicotinamide adenine dinucleotide phosphate - reduced + Sinapate in the cytosol. sinapoyl aldehyde:NADP oxidoreductase, encoded by SMAL_RS03670 or WP_012510140.1.
- Water + Nicotinamide adenine dinucleotide + Sinapaldehyde <=> 2 proton + Nicotinamide adenine dinucleotide - reduced + Sinapate in the cytosol. sinapoyl aldehyde:NAD oxidoreductase, encoded by SMAL_RS03670 or WP_012510140.1.

Genes: WP_012510140.1, SMAL_RS03670